Phospholipid Biosynthesis CL(20:0/25:1(11Z)/20:0/25:1(11Z)) (PW755297)

Organism: Escherichia coli
Category: Metabolic

Description
Phospholipids are membrane components in E. coli. The major phospholipids of E. coli are phosphatidylethanolamine, phosphatidylglycerol and cardiolipin. All phospholipids contain sn-glycerol-3-phosphate esterified with fatty acids at the sn-1 and sn-2 positions. The reaction starts from a glycerone phosphate (dihydroxyacetone phosphate) produced in glycolysis. The glycerone phosphate is transformed to a sn-glycerol 3-phosphate (glycerol 3 phosphate) by NADPH driven glycerol-3-phosphate dehydrogenase. Sn-glycerol 3-phosphate is transformed to a 1-acyl-sn-glycerol 3-phosphate(1-oleyl-2-lyso-phosphatidate , 1-palmitoylglycerol 3-phosphate , 1-stearoyl-sn-glycerol 3-phosphate). This can be achieve by a sn-glycerol-3-phosphate 1-0-acyltransferase that interacts either with a long-chain acyl-CoA or with an acyl-[acp]. The 1-acyl-sn-glycerol 3-phosphate is transformed into a 1,2-diacyl-sn-glycerol 3-phosphate through a 1-acylglycerol-3-phosphate O-acyltransferase. This compound is then converted into a CPD-diacylglycerol through a CTP (phosphatidate cytididyltransferase. CPD-diacylglycerol can be transformed either to a L-1-phosphatidylserine or a L-1-phosphatidylglycerol-phosphate through a phosphatidylserine synthase or a phosphatidylglycerophosphate synthase respectively. The L-1-phosphatidylserine transforms into L-1-phosphatidylethanolamine through a phosphatidylserine decarboxylase, o the other hand L-1-phosphatidylglycerol-phosphate gets transformed into a L-1-phosphatidyl-glycerol through a phosphatidylglycerophosphatase. These 2 products combines produce a cardiolipin and a ethanolamine. The L-1 phosphatidyl-glycerol can also interact with cardiolipin synthase resulting in a glycerol and a cardiolipin.

Reactions among these elements
1. Dihydroxyacetone phosphate + Hydrogen Ion + NADPH => NADP + Glycerol 3-phosphate; catalysed by glycerol-3-phosphate dehydrogenase (aerobic) (gpsA)

Proteins
Glycerol-3-phosphate dehydrogenase [NAD(P)+] (gpsA, P0A6S7); Glycerol-3-phosphate acyltransferase (plsB, P0A7A7); 1-acyl-sn-glycerol-3-phosphate acyltransferase (plsC, P26647); Phosphatidate cytidylyltransferase (cdsA, P0ABG1); CDP-diacylglycerol--serine O-phosphatidyltransferase (pssA, P23830); Phosphatidylserine decarboxylase proenzyme (psd, P0A8K1); CDP-diacylglycerol--glycerol-3-phosphate 3-phosphatidyltransferase (pgsA, P0ABF8); Phosphatidylglycerophosphatase B (pgpB, P0A924); Phosphatidylglycerophosphatase A (pgpA, P18200); Cardiolipin synthase C (clsC, P75919)

Metabolites
CDP-DG(20:0/25:1(11Z)); Cytidine monophosphate; Cytidine triphosphate; DG(20:0/25:1(11Z)/0:0); Dihydroxyacetone phosphate; Ethanolamine; Glycerol 3-phosphate; L-Serine; LysoPA(20:0/0:0); NADP; NADPH; PG(20:0/25:1(11Z)); PGP(20:0/25:1(11Z))

References
PMID 26443744